Tyrosine, Tryptophan, and Phenylalanine Metabolism in an organism or community that the file does not name
Subsystem of LF_bin_14_pep (JianfengLiu1/Biohydrogen_GEMs_iMeta), a genome-scale metabolic model of an organism or community that the file does not name. It holds 11 reactions and 6 genes.
The model file names no subsystems; reactions are grouped by the subsystem or pathway that their identifiers have in BiGG, VMH, KEGG or MetaCyc, so a group may be only a fragment of its pathway.

reaction | equation | compartment | EC | gene rule | PMID
Amidase | H2O + 2 Phenylacetamide → Ammonium + Phenylacetic acid | cytosol | 3.5.1.11, 3.5.1.4 | LF_bin_14_GM000072 | -
3-dehydroquinate dehydratase, irreversible | 3-Dehydroquinate → 3-Dehydroshikimate + H2O | cytosol | 4.2.1.10 | LF_bin_14_GM000646 | -
Shikimate dehydrogenase | 3-Dehydroshikimate + H+ + NADPH ⇌ NADP+ + Shikimate | cytosol | 1.1.1.25, 1.1.1.282 | - | -
Shikimate kinase | ATP + Shikimate → ADP + H+ + Shikimate 5-phosphate | cytosol | 2.7.1.71 | - | -
3-phosphoshikimate 1-carboxyvinyltransferase | Phosphoenolpyruvate + Shikimate 5-phosphate ⇌ 5-O-(1-Carboxyvinyl)-3-phosphoshikimate + Phosphate | cytosol | 2.5.1.19 | - | -
Chorismate synthase | 5-O-(1-Carboxyvinyl)-3-phosphoshikimate → Chorismate + Phosphate | cytosol | 4.2.3.5 | - | -
Phenylalanine transaminase | 2-Oxoglutarate + L-Phenylalanine ⇌ L-Glutamate + Phenylpyruvate | cytosol | 2.6.1.1, 2.6.1.5, 2.6.1.57, 2.6.1.9 | LF_bin_14_GM000281 or LF_bin_14_GM000855 or LF_bin_14_GM000881 | -
Tyrosine transaminase | 2-Oxoglutarate + L-Tyrosine ⇌ 3-(4-Hydroxyphenyl)pyruvate + L-Glutamate | cytosol | 2.6.1.1, 2.6.1.5, 2.6.1.57, 2.6.1.9 | LF_bin_14_GM000281 or LF_bin_14_GM000855 or LF_bin_14_GM000881 | -
Tyrosine transaminase  irreversible | 3-(4-Hydroxyphenyl)pyruvate + L-Glutamate → 2-Oxoglutarate + L-Tyrosine | cytosol | 2.6.1.1, 2.6.1.5, 2.6.1.57, 2.6.1.9 | - | -
Tryptophanase (L-tryptophan) | H2O + L-Tryptophan ⇌ Indole + Ammonium + Pyruvate | cytosol | 4.1.99.1 | LF_bin_14_GM000228 | -
Tryptophan synthase (indole) | Indole + L-Serine → H2O + L-Tryptophan | cytosol | 4.2.1.122, 4.2.1.20 | - | -